EMBL GEMs Mycobacterium avium subsp paratuberculosis K 10: TCA cycle
Organism: Mycobacterium avium subsp paratuberculosis K 10
5 reactions and 4 genes.
The model file names no subsystems; reactions are grouped by the subsystem or pathway that their identifiers have in BiGG, VMH, KEGG or MetaCyc, so a group may be only a fragment of its pathway.

- Fumarate + Menaquinol 6 => Succinate + Menaquinone 6 in the cytosol. FRD5 (EC 1.3.99.1), no gene assigned.
- 2-Oxoglutarate + CoA + H+ + Oxidized ferredoxin => CO2 + Succinyl-CoA + Reduced ferredoxin in the cytosol. 2-oxoglutarate synthase (rev) (EC 1.2.7.3), no gene assigned.
- ATP + Bicarbonate + Pyruvate => ADP + H+ + Oxaloacetate + Phosphate in the cytosol. Pyruvate carboxylase (EC 6.4.1.1), encoded by WP_003875248.1 or WP_010948810.1 or WP_010949760.1.
- NAD+ + Dihydrolipoamide => H+ + NADH + Lipoamide in the cytosol. Pyruvate dehydrogenase (dihydrolipoamide dehydrogenase) reversible (EC 1.8.1.4), encoded by WP_003873050.1.
- 2-Oxoglutarate + H+ + Lipoamide <=> CO2 + S Succinyldihydrolipoamide in the cytosol. Oxoglutarate dehydrogenase (lipoamide) (EC 1.2.4.2), no gene assigned.